1101 (emmaatlls/git_repository_emma): Lipid Metabolism
Organism: an organism or community that the file does not name
9 reactions and 5 genes.
The model file names no subsystems; reactions are grouped by the subsystem or pathway that their identifiers have in BiGG, VMH, KEGG or MetaCyc, so a group may be only a fragment of its pathway.

1. 3R-3-Hydroxybutanoyl-acyl-carrier-protein hydro-lyase (3HACPH)
   R-3-Hydroxybutanoyl-acyl-carrier protein <=> But-2-enoyl-[acyl-carrier protein] + H2O  (cytosol)

2. 3R-3-Hydroxybutanoyl-acyl-carrier protein NADP oxidoreductase (3HOXTPP)
   NADP+ + R-3-Hydroxybutanoyl-acyl-carrier protein <=> Acetoacetyl-ACP + H+ + NADPH  (cytosol)
   Genes: HAOEBK_03306

3. Alkaline phosphatase (ALKP_1)
   Dihydroxyacetone phosphate + H2O => Dihydroxyacetone + Phosphate  (cytosol)
   Genes: HAOEBK_01451

4. 2-methylpropanoyl-CoA enzyme N6-dihydrolipoyllysine (AT_MBD2)
   Dihydrolipoamide + Isobutyryl-CoA <=> S-(2-Methylpropanoyl)-dihydrolipoamide + CoA + H+  (cytosol)
   Genes: HAOEBK_01487

5. Glycerophosphodiester phosphodiesterase (Glycerophosphocholine) (GPDDA1_1)
   Sn-Glycero-3-phosphocholine + H2O => Choline + Glycerol 3-phosphate + H+  (extracellular space)
   Genes: HAOEBK_03239

6. Glycerophosphodiester phosphodiesterase (Glycerophosphoethanolamine) (GPDDA2_1)
   Glycerophosphoglycerol + H2O => Glycerol 3-phosphate + Glycerol + H+  (extracellular space)
   Genes: HAOEBK_03239

7. Glycerophosphodiester phosphodiesterase (Glycerophosphoserine) (GPDDA3_1)
   Glycerophosphoserine + H2O => Glycerol 3-phosphate + H+ + L-Serine  (extracellular space)
   Genes: HAOEBK_03239

8. Glycerophosphodiester phosphodiesterase (Glycerophosphoglycerol) (GPDDA4_1)
   Glycerophosphoglycerol [extracellular space] + H2O [cytosol] => Glycerol 3-phosphate [cytosol] + Glycerol [cytosol] + H+ [cytosol]
   Genes: HAOEBK_03239

9. Glycerol kinase (reversible) (GLYK1)
   ATP + Glycerol => ADP + Glycerol 3-phosphate + H+  (cytosol)
   Genes: HAOEBK_04824

Genes: HAOEBK_03306, HAOEBK_01451, HAOEBK_01487, HAOEBK_04824, HAOEBK_03239